A KEGG organism pathway
Organism: Agromyces aureus (Prokaryotes > Bacteria > Actinomycetota > Agromyces) (part 3 of 7)
Derived from the reference map by orthology, which does not show that the pathway is active here.

Reaction sequence 45 (genes listed for only part of it):
Step 19: (S)-3-Hydroxyoctanoyl-CoA <=> 3-Oxooctanoyl-CoA. (S)-3-Hydroxyoctanoyl-CoA + NAD+ <=> 3-Oxooctanoyl-CoA + NADH + H+ (R04745, EC 1.1.1.35). Catalysed by 3-hydroxyacyl-CoA dehydrogenase: ATC03_16440.
Step 20: 3-Oxooctanoyl-CoA <=> Hexanoyl-CoA + Acetyl-CoA. Hexanoyl-CoA + Acetyl-CoA <=> CoA + 3-Oxooctanoyl-CoA (R04747, EC 2.3.1.16). Catalysed by acetyl-CoA acyltransferase: ATC03_09250, ATC03_14580.
Step 21: Hexanoyl-CoA <=> trans-Hex-2-enoyl-CoA. Hexanoyl-CoA + FAD <=> trans-Hex-2-enoyl-CoA + FADH2 (R04751, EC 1.3.3.6, 1.3.8.7). Catalysed by acyl-CoA oxidase: ATC03_16025; acyl-CoA dehydrogenase: ATC03_16355.
Step 22: trans-Hex-2-enoyl-CoA <=> (S)-Hydroxyhexanoyl-CoA. Reaction R04749. No gene is listed for this step.
Step 23: (S)-Hydroxyhexanoyl-CoA <=> 3-Oxohexanoyl-CoA. (S)-Hydroxyhexanoyl-CoA + NAD+ <=> 3-Oxohexanoyl-CoA + NADH + H+ (R04748, EC 1.1.1.35). Catalysed by 3-hydroxyacyl-CoA dehydrogenase: ATC03_16440.
Step 24: 3-Oxohexanoyl-CoA <=> Butanoyl-CoA + Acetyl-CoA. Acetyl-CoA + Butanoyl-CoA <=> CoA + 3-Oxohexanoyl-CoA (R01177, EC 2.3.1.16, 2.3.1.9). Catalysed by acetyl-CoA C-acetyltransferase: ATC03_08000, ATC03_10680, ATC03_13340, ATC03_16330; acetyl-CoA acyltransferase: ATC03_09250, ATC03_14580.
Step 25: Butanoyl-CoA <=> Crotonoyl-CoA. Butanoyl-CoA + FAD <=> FADH2 + Crotonoyl-CoA (R01175, EC 1.3.3.6, 1.3.8.7). Catalysed by acyl-CoA oxidase: ATC03_16025; acyl-CoA dehydrogenase: ATC03_16355.
Step 26: Crotonoyl-CoA <=> (S)-3-Hydroxybutanoyl-CoA. (S)-3-Hydroxybutanoyl-CoA <=> Crotonoyl-CoA + H2O (R03026, EC 4.2.1.150). Catalysed by short-chain-enoyl-CoA hydratase: ATC03_07350, ATC03_17255.
Step 27: (S)-3-Hydroxybutanoyl-CoA <=> Acetoacetyl-CoA. (S)-3-Hydroxybutanoyl-CoA + NAD+ <=> Acetoacetyl-CoA + NADH + H+ (R01975, EC 1.1.1.35). Catalysed by 3-hydroxyacyl-CoA dehydrogenase: ATC03_16440.
Step 28: Acetoacetyl-CoA <=> Acetyl-CoA. 2 Acetyl-CoA <=> CoA + Acetoacetyl-CoA (R00238, EC 2.3.1.16, 2.3.1.9). Catalysed by acetyl-CoA C-acetyltransferase: ATC03_08000, ATC03_10680, ATC03_13340, ATC03_16330; acetyl-CoA acyltransferase: ATC03_09250, ATC03_14580.

Reaction sequence 46 (genes listed for only part of it):
Step 1: GTP <=> Formamidopyrimidine nucleoside triphosphate. GTP + H2O <=> Formamidopyrimidine nucleoside triphosphate (R00428, EC 3.5.4.16). Catalysed by GTP cyclohydrolase IA: ATC03_15845.
Step 2: Formamidopyrimidine nucleoside triphosphate <=> 2,5-Diaminopyrimidine nucleoside triphosphate. Formamidopyrimidine nucleoside triphosphate + H2O <=> 2,5-Diaminopyrimidine nucleoside triphosphate + Formate (R05046, EC 3.5.4.16). Catalysed by GTP cyclohydrolase IA: ATC03_15845.
Step 3: 2,5-Diaminopyrimidine nucleoside triphosphate <=> 2,5-Diamino-6-(5'-triphosphoryl-3',4'-trihydroxy-2'-oxopentyl)-amino-4-oxopyrimidine (R05048, EC 3.5.4.16). Catalysed by GTP cyclohydrolase IA: ATC03_15845.
Step 4: 2,5-Diamino-6-(5'-triphosphoryl-3',4'-trihydroxy-2'-oxopentyl)-amino-4-oxopyrimidine <=> 7,8-Dihydroneopterin 3'-triphosphate. 7,8-Dihydroneopterin 3'-triphosphate + H2O <=> 2,5-Diamino-6-(5'-triphosphoryl-3',4'-trihydroxy-2'-oxopentyl)-amino-4-oxopyrimidine (R04639, EC 3.5.4.16). Catalysed by GTP cyclohydrolase IA: ATC03_15845.
Step 5: 7,8-Dihydroneopterin 3'-triphosphate <=> Dihydroneopterin phosphate. Reaction R04638. No gene is listed for this step.
Step 6: Dihydroneopterin phosphate <=> 7,8-Dihydroneopterin. Reaction R04621. No gene is listed for this step.
Step 7: 7,8-Dihydroneopterin <=> 6-(Hydroxymethyl)-7,8-dihydropterin. 7,8-Dihydroneopterin <=> Glycolaldehyde + 6-(Hydroxymethyl)-7,8-dihydropterin (R03504, EC 4.1.2.25). Catalysed by 7,8-dihydroneopterin aldolase/epimerase/oxygenase: ATC03_15835.
Step 8: 6-(Hydroxymethyl)-7,8-dihydropterin <=> 6-Hydroxymethyl-7,8-dihydropterin diphosphate. ATP + 6-(Hydroxymethyl)-7,8-dihydropterin <=> AMP + 6-Hydroxymethyl-7,8-dihydropterin diphosphate (R03503, EC 2.7.6.3). Catalysed by 2-amino-4-hydroxy-6-hydroxymethyldihydropteridine diphosphokinase: ATC03_15830.
Step 9: From the product of step 7: 6-(Hydroxymethyl)-7,8-dihydropterin <=> Dihydropteroate. 6-(Hydroxymethyl)-7,8-dihydropterin + 4-Aminobenzoate <=> Dihydropteroate + H2O (R03066, EC 2.5.1.15). Catalysed by dihydropteroate synthase: ATC03_15840.
Step 10: From the product of step 8: 6-Hydroxymethyl-7,8-dihydropterin diphosphate <=> Dihydropteroate. 6-Hydroxymethyl-7,8-dihydropterin diphosphate + 4-Aminobenzoate <=> Diphosphate + Dihydropteroate (R03067, EC 2.5.1.15). Catalysed by dihydropteroate synthase: ATC03_15840.
Step 11: Dihydropteroate <=> Dihydrofolate. ATP + Dihydropteroate + L-Glutamate <=> ADP + Orthophosphate + Dihydrofolate (R02237, EC 6.3.2.12, 6.3.2.17). Catalysed by dihydrofolate synthase / folylpolyglutamate synthase: ATC03_09850.
Step 12: Dihydrofolate <=> Tetrahydrofolate. Tetrahydrofolate + NAD+ <=> Dihydrofolate + NADH + H+ (R00936, EC 1.5.1.3). Catalysed by dihydrofolate reductase: ATC03_12725. Alternatively: Tetrahydrofolate + NADP+ <=> Dihydrofolate + NADPH + H+ (R00939, EC 1.5.1.3). Catalysed by dihydrofolate reductase: ATC03_12725.

Reaction sequence 47 (genes listed for only part of it):
Step 1: L-Glutamate <=> L-Glutamyl-tRNA(Glu). tRNA(Glu) + L-Glutamate + ATP <=> L-Glutamyl-tRNA(Glu) + Diphosphate + AMP (R05578, EC 6.1.1.17). Catalysed by glutamyl-tRNA synthetase: ATC03_08145.
Step 2: L-Glutamyl-tRNA(Glu) <=> (S)-4-Amino-5-oxopentanoate. L-Glutamyl-tRNA(Glu) + NADPH + H+ <=> (S)-4-Amino-5-oxopentanoate + tRNA(Glu) + NADP+ (R04109, EC 1.2.1.70). Catalysed by glutamyl-tRNA reductase: ATC03_00645.
Step 3: (S)-4-Amino-5-oxopentanoate <=> 5-Aminolevulinate. 5-Aminolevulinate <=> (S)-4-Amino-5-oxopentanoate (R02272, EC 5.4.3.8). Catalysed by glutamate-1-semialdehyde 2,1-aminomutase: ATC03_00725.
Step 4: 5-Aminolevulinate <=> Porphobilinogen. 2 5-Aminolevulinate <=> Porphobilinogen + 2 H2O (R00036, EC 4.2.1.24). Catalysed by porphobilinogen synthase: ATC03_00720.
Step 5: Porphobilinogen <=> Hydroxymethylbilane. 4 Porphobilinogen + H2O <=> Hydroxymethylbilane + 4 Ammonia (R00084, EC 2.5.1.61). Catalysed by hydroxymethylbilane synthase: ATC03_00710.
Step 6: Hydroxymethylbilane <=> Uroporphyrinogen III. Hydroxymethylbilane <=> Uroporphyrinogen III + H2O (R03165, EC 4.2.1.75). Catalysed by uroporphyrinogen-III synthase: ATC03_00715, ATC03_08435.
Step 7: Uroporphyrinogen III <=> Coproporphyrinogen III. Uroporphyrinogen III <=> Coproporphyrinogen III + 4 CO2 (R03197, EC 4.1.1.37). Catalysed by uroporphyrinogen decarboxylase: ATC03_00665.
Step 8: Coproporphyrinogen III <=> Protoporphyrinogen IX. Reaction R03220 or R06895. No gene is listed for this step.
Step 9: Protoporphyrinogen IX <=> Protoporphyrin. Protoporphyrinogen IX + 3 Oxygen <=> Protoporphyrin + 3 Hydrogen peroxide (R03222, EC 1.3.3.4). Catalysed by protoporphyrinogen/coproporphyrinogen III oxidase: ATC03_00670.
Step 10: Protoporphyrin <=> Heme. Protoporphyrin + Fe2+ <=> Heme + 2 H+ (R00310, EC 4.98.1.1). Catalysed by protoporphyrin/coproporphyrin ferrochelatase: ATC03_00705.

Reaction sequence 48 (genes listed for only part of it):
Step 1: Acetyl-CoA <=> Pyruvate. Reaction R01196 or R10866. No gene is listed for this step.
Step 2: Pyruvate <=> Phosphoenolpyruvate. Reaction R00199 or R00206. No gene is listed for this step.
Step 3: Phosphoenolpyruvate <=> Oxaloacetate. Orthophosphate + Oxaloacetate <=> H2O + Phosphoenolpyruvate + CO2 (R00345, EC 4.1.1.31). Catalysed by phosphoenolpyruvate carboxylase: ATC03_02755.
* Alternative to steps 2-3: Pyruvate <=> Oxaloacetate. ATP + Pyruvate + HCO3- <=> ADP + Orthophosphate + Oxaloacetate (R00344, EC 6.4.1.1). Catalysed by pyruvate carboxylase: ATC03_11650.
Step 4: Oxaloacetate <=> (S)-Malate. Reaction R00342 (ATC03_16005), as in step 10 of reaction sequence 1.
Step 5: (S)-Malate <=> Fumarate. Reaction R01082 (aspA), as in step 9 of reaction sequence 1.
Step 6: Fumarate <=> Succinate. Reaction R02164 (ATC03_10660, ATC03_14420, ATC03_14425, ATC03_14410, ATC03_14415), as in step 8 of reaction sequence 1.
Step 7: Succinate <=> Succinyl-CoA. Reaction R00405 (ATC03_05810, ATC03_05805), as in step 7 of reaction sequence 1.
Step 8: Succinyl-CoA <=> 2-Oxoglutarate. Reaction R01197. No gene is listed for this step.
Step 9: 2-Oxoglutarate <=> Isocitrate. Reaction R00267 (ATC03_05910), as in step 3 of reaction sequence 1.
Step 10: Isocitrate <=> cis-Aconitate. Reaction R01900 (acnA), as in step 2 of reaction sequence 1.
Step 11: cis-Aconitate <=> Citrate. Reaction R01325 (acnA), as in step 2 of reaction sequence 1.
Step 12: Citrate <=> (3S)-Citryl-CoA. Reaction R01322. No gene is listed for this step.
Step 13: (3S)-Citryl-CoA <=> Oxaloacetate + Acetyl-CoA. Reaction R00354. No gene is listed for this step.

Reaction sequence 49 (genes listed for only part of it):
Step 1: Catechol <=> 2-Hydroxymuconate semialdehyde. Catechol + Oxygen <=> 2-Hydroxymuconate semialdehyde (R00816, EC 1.13.11.2). Catalysed by catechol 2,3-dioxygenase: ATC03_10750; catechol 2,3-dioxygenase: ATC03_17755.
Step 2: 2-Hydroxymuconate semialdehyde <=> 2-Hydroxymuconate. 2-Hydroxymuconate semialdehyde + NAD+ + H2O <=> 2-Hydroxymuconate + NADH + H+ (R02762, EC 1.2.1.85). Catalysed by aminomuconate-semialdehyde/2-hydroxymuconate-6-semialdehyde dehydrogenase: ATC03_02600.
Step 3: 2-Hydroxymuconate <=> gamma-Oxalocrotonate. Reaction R03966. No gene is listed for this step.
Step 4: gamma-Oxalocrotonate <=> 2-Hydroxy-2,4-pentadienoate. gamma-Oxalocrotonate <=> 2-Hydroxy-2,4-pentadienoate + CO2 (R02602, EC 4.1.1.77). Catalysed by 2-oxo-3-hexenedioate decarboxylase: ATC03_02580.
Step 5: 2-Hydroxy-2,4-pentadienoate <=> 4-Hydroxy-2-oxopentanoate. 2-Hydroxy-2,4-pentadienoate + H2O <=> 4-Hydroxy-2-oxopentanoate (R02601, EC 4.2.1.80). Catalysed by 2-keto-4-pentenoate hydratase: ATC03_02595.
Step 6: 4-Hydroxy-2-oxopentanoate <=> Pyruvate + Acetaldehyde. Acetaldehyde + Pyruvate <=> 4-Hydroxy-2-oxopentanoate (R00750, EC 4.1.3.39). Catalysed by 4-hydroxy 2-oxovalerate aldolase: ATC03_02585.
Step 7: Acetaldehyde <=> Acetyl-CoA. Acetaldehyde + CoA + NAD+ <=> Acetyl-CoA + NADH + H+ (R00228, EC 1.2.1.10). Catalysed by acetaldehyde dehydrogenase: ATC03_02590.
Step 8: New starting compound: 4-Methylcatechol <=> 2-Hydroxy-5-methyl-cis,cis-muconic semialdehyde. 4-Methylcatechol + Oxygen <=> 2-Hydroxy-5-methyl-cis,cis-muconic semialdehyde (R05295, EC 1.13.11.2). Catalysed by catechol 2,3-dioxygenase: ATC03_10750; catechol 2,3-dioxygenase: ATC03_17755.
Step 9: 2-Hydroxy-5-methyl-cis,cis-muconic semialdehyde <=> 2-Hydroxy-5-methyl-cis,cis-muconate. 2-Hydroxy-5-methyl-cis,cis-muconic semialdehyde + NAD+ + H2O <=> 2-Hydroxy-5-methyl-cis,cis-muconate + NADH + H+ (R05353, EC 1.2.1.85). Catalysed by aminomuconate-semialdehyde/2-hydroxymuconate-6-semialdehyde dehydrogenase: ATC03_02600.
Step 10: 2-Hydroxy-5-methyl-cis,cis-muconate <=> 2-Oxo-5-methyl-cis-muconate. Reaction R05389. No gene is listed for this step.
Step 11: 2-Oxo-5-methyl-cis-muconate <=> 2-Hydroxy-cis-hex-2,4-dienoate. 2-Oxo-5-methyl-cis-muconate <=> 2-Hydroxy-cis-hex-2,4-dienoate + CO2 (R05374, EC 4.1.1.77). Catalysed by 2-oxo-3-hexenedioate decarboxylase: ATC03_02580.
Step 12: 2-Hydroxy-cis-hex-2,4-dienoate <=> 4-Hydroxy-2-oxohexanoic acid. Reaction R05864. No gene is listed for this step.
Step 13: 4-Hydroxy-2-oxohexanoic acid <=> Pyruvate + Propanal. Reaction R05298. No gene is listed for this step.
Step 14: Propanal <=> Propanoyl-CoA. Reaction R09097. No gene is listed for this step.

Reaction sequence 50 (genes listed for only part of it):
Step 1: Chorismate <=> Isochorismate (R01717, EC 5.4.4.2). Catalysed by menaquinone-specific isochorismate synthase: ATC03_01775.
Step 2: Isochorismate <=> 2-Succinyl-5-enolpyruvyl-6-hydroxy-3-cyclohexene-1-carboxylate. Isochorismate + 2-Oxoglutarate <=> 2-Succinyl-5-enolpyruvyl-6-hydroxy-3-cyclohexene-1-carboxylate + CO2 (R08165, EC 2.2.1.9). Catalysed by 2-succinyl-5-enolpyruvyl-6-hydroxy-3-cyclohexene-1-carboxylate synthase: ATC03_01765.
Step 3: 2-Succinyl-5-enolpyruvyl-6-hydroxy-3-cyclohexene-1-carboxylate <=> (1R,6R)-6-Hydroxy-2-succinylcyclohexa-2,4-diene-1-carboxylate. Reaction R08166. No gene is listed for this step.
Step 4: (1R,6R)-6-Hydroxy-2-succinylcyclohexa-2,4-diene-1-carboxylate <=> 2-Succinylbenzoate. 2-Succinylbenzoate + H2O <=> (1R,6R)-6-Hydroxy-2-succinylcyclohexa-2,4-diene-1-carboxylate (R04031, EC 4.2.1.113). Catalysed by o-succinylbenzoate synthase: ATC03_01710.
Step 5: 2-Succinylbenzoate <=> 2-Succinylbenzoyl-CoA. ATP + 2-Succinylbenzoate + CoA <=> AMP + Diphosphate + 2-Succinylbenzoyl-CoA (R04030, EC 6.2.1.26). Catalysed by o-succinylbenzoate---CoA ligase: ATC03_01745.
Step 6: 2-Succinylbenzoyl-CoA <=> 1,4-Dihydroxy-2-naphthoyl-CoA. 2-Succinylbenzoyl-CoA <=> 1,4-Dihydroxy-2-naphthoyl-CoA + H2O (R07263, EC 4.1.3.36). Catalysed by naphthoate synthase: ATC03_01740.
Step 7: 1,4-Dihydroxy-2-naphthoyl-CoA <=> 1,4-Dihydroxy-2-naphthoate. 1,4-Dihydroxy-2-naphthoyl-CoA + H2O <=> 1,4-Dihydroxy-2-naphthoate + CoA (R07262, EC 3.1.2.28). Catalysed by 1,4-dihydroxy-2-naphthoyl-CoA hydrolase: ATC03_17675.
Step 8: 1,4-Dihydroxy-2-naphthoate + all-trans-Polyprenyl diphosphate <=> Demethylmenaquinol. all-trans-Polyprenyl diphosphate + 1,4-Dihydroxy-2-naphthoate <=> Demethylmenaquinol + Diphosphate + CO2 (R10757, EC 2.5.1.74). Catalysed by 1,4-dihydroxy-2-naphthoate polyprenyltransferase: ATC03_01750.
Step 9: Demethylmenaquinol <=> Menaquinol. Demethylmenaquinol + S-Adenosyl-L-methionine <=> Menaquinol + S-Adenosyl-L-homocysteine (R09736, EC 2.1.1.163). Catalysed by demethylmenaquinone methyltransferase / 2-methoxy-6-polyprenyl-1,4-benzoquinol methylase: ATC03_01780.

Reaction sequence 51 (genes listed for only part of it):
Step 1: Phenylacetic acid <=> Phenylacetyl-CoA. ATP + Phenylacetic acid + CoA <=> AMP + Diphosphate + Phenylacetyl-CoA (R02539, EC 6.2.1.30). Catalysed by phenylacetate-CoA ligase: ATC03_17230.
Step 2: Phenylacetyl-CoA <=> 2-(1,2-Epoxy-1,2-dihydrophenyl)acetyl-CoA. Phenylacetyl-CoA + Oxygen + NADPH + H+ <=> 2-(1,2-Epoxy-1,2-dihydrophenyl)acetyl-CoA + H2O + NADP+ (R09838, EC 1.14.13.149). Catalysed by ring-1,2-phenylacetyl-CoA epoxidase subunit PaaA: ATC03_17220; ring-1,2-phenylacetyl-CoA epoxidase subunit PaaB: ATC03_17215; ring-1,2-phenylacetyl-CoA epoxidase subunit PaaC: ATC03_17210; ring-1,2-phenylacetyl-CoA epoxidase subunit PaaD: ATC03_17205; ring-1,2-phenylacetyl-CoA epoxidase subunit PaaE: ATC03_17200.
Step 3: 2-(1,2-Epoxy-1,2-dihydrophenyl)acetyl-CoA <=> 2-Oxepin-2(3H)-ylideneacetyl-CoA (R09837, EC 5.3.3.18). Catalysed by 2-(1,2-epoxy-1,2-dihydrophenyl)acetyl-CoA isomerase: ATC03_18285.
Step 4: 2-Oxepin-2(3H)-ylideneacetyl-CoA <=> 3-Oxo-5,6-dehydrosuberyl-CoA semialdehyde. 2-Oxepin-2(3H)-ylideneacetyl-CoA + H2O <=> 3-Oxo-5,6-dehydrosuberyl-CoA semialdehyde (R09836, EC 3.3.2.12). Catalysed by oxepin-CoA hydrolase / 3-oxo-5,6-dehydrosuberyl-CoA semialdehyde dehydrogenase: ATC03_17245.
Step 5: 3-Oxo-5,6-dehydrosuberyl-CoA semialdehyde <=> 3-Oxo-5,6-dehydrosuberyl-CoA. 3-Oxo-5,6-dehydrosuberyl-CoA semialdehyde + NADP+ + H2O <=> 3-Oxo-5,6-dehydrosuberyl-CoA + NADPH + H+ (R09820, EC 1.2.1.91). Catalysed by oxepin-CoA hydrolase / 3-oxo-5,6-dehydrosuberyl-CoA semialdehyde dehydrogenase: ATC03_17245.
Step 6: 3-Oxo-5,6-dehydrosuberyl-CoA <=> 5-Carboxy-2-pentenoyl-CoA. 3-Oxo-5,6-dehydrosuberyl-CoA + CoA <=> 5-Carboxy-2-pentenoyl-CoA + Acetyl-CoA (R09839, EC 2.3.1.223). Catalysed by 2-(1,2-epoxy-1,2-dihydrophenyl)acetyl-CoA isomerase: ATC03_18285.
Step 7: 5-Carboxy-2-pentenoyl-CoA <=> (3S)-3-Hydroxyadipyl-CoA. Reaction R06942. No gene is listed for this step.
Step 8: (3S)-3-Hydroxyadipyl-CoA <=> 3-Oxoadipyl-CoA. (3S)-3-Hydroxyadipyl-CoA + NAD+ <=> 3-Oxoadipyl-CoA + NADH + H+ (R06941, EC 1.1.1.157, 1.1.1.35). Catalysed by 3-hydroxyacyl-CoA dehydrogenase: ATC03_16440; 3-hydroxybutyryl-CoA dehydrogenase: ATC03_16440, ATC03_17250.
Step 9: 3-Oxoadipyl-CoA <=> Succinyl-CoA. Succinyl-CoA + Acetyl-CoA <=> CoA + 3-Oxoadipyl-CoA (R00829, EC 2.3.1.16). Catalysed by acetyl-CoA acyltransferase: ATC03_09250, ATC03_14580.

Reaction sequence 52 (genes listed for only part of it):
Step 1: L-Glutamyl-tRNA(Glu) <=> (S)-4-Amino-5-oxopentanoate. Reaction R04109 (ATC03_00645), as in step 2 of reaction sequence 47.
Step 2: (S)-4-Amino-5-oxopentanoate <=> 5-Aminolevulinate. Reaction R02272 (ATC03_00725), as in step 3 of reaction sequence 47.
Step 3: 5-Aminolevulinate <=> Porphobilinogen. Reaction R00036 (ATC03_00720), as in step 4 of reaction sequence 47.
Step 4: Porphobilinogen <=> Hydroxymethylbilane. Reaction R00084 (ATC03_00710), as in step 5 of reaction sequence 47.
Step 5: Hydroxymethylbilane <=> Uroporphyrinogen III. Reaction R03165 (ATC03_00715, ATC03_08435), as in step 6 of reaction sequence 47.
Step 6: Uroporphyrinogen III <=> Coproporphyrinogen III. Reaction R03197 (ATC03_00665), as in step 7 of reaction sequence 47.
Step 7: Coproporphyrinogen III <=> Coproporphyrin III. Coproporphyrinogen III + 3 Oxygen <=> Coproporphyrin III + 3 Hydrogen peroxide (R04178, EC 1.3.3.15). Catalysed by protoporphyrinogen/coproporphyrinogen III oxidase: ATC03_00670.
Step 8: Coproporphyrin III <=> Fe-coproporphyrin III. Fe-coproporphyrin III + 2 H+ <=> Coproporphyrin III + Fe2+ (R11329, EC 4.99.1.9). Catalysed by protoporphyrin/coproporphyrin ferrochelatase: ATC03_00705.
Step 9: Fe-coproporphyrin III <=> Heme. Reaction R11522. No gene is listed for this step.

Reaction sequence 53 (genes listed for only part of it):
Step 1: L-Leucine <=> 4-Methyl-2-oxopentanoate. L-Leucine + 2-Oxoglutarate <=> 4-Methyl-2-oxopentanoate + L-Glutamate (R01090, EC 2.6.1.42). Catalysed by branched-chain amino acid aminotransferase: ATC03_08120.
Step 2: 4-Methyl-2-oxopentanoate + Enzyme N6-(lipoyl)lysine => [Dihydrolipoyllysine-residue (2-methylpropanoyl)transferase] S-(3-methylbutanoyl)dihydrolipoyllysine. 4-Methyl-2-oxopentanoate + Thiamin diphosphate <=> 3-Methyl-1-hydroxybutyl-ThPP + CO2 (R07601, EC 1.2.4.4). Catalysed by 2-oxoisovalerate dehydrogenase E1 component subunit alpha: ATC03_12875, ATC03_19410; 2-oxoisovalerate dehydrogenase E1 component subunit beta: ATC03_12870, ATC03_19405. Then: 3-Methyl-1-hydroxybutyl-ThPP + Enzyme N6-(lipoyl)lysine <=> [Dihydrolipoyllysine-residue (2-methylpropanoyl)transferase] S-(3-methylbutanoyl)dihydrolipoyllysine + Thiamin diphosphate (R07602, EC 1.2.4.4). Catalysed by 2-oxoisovalerate dehydrogenase E1 component subunit alpha: ATC03_12875, ATC03_19410; 2-oxoisovalerate dehydrogenase E1 component subunit beta: ATC03_12870, ATC03_19405.
Step 3: [Dihydrolipoyllysine-residue (2-methylpropanoyl)transferase] S-(3-methylbutanoyl)dihydrolipoyllysine <=> 3-Methylbutanoyl-CoA + Enzyme N6-(dihydrolipoyl)lysine. 3-Methylbutanoyl-CoA + Enzyme N6-(dihydrolipoyl)lysine <=> CoA + [Dihydrolipoyllysine-residue (2-methylpropanoyl)transferase] S-(3-methylbutanoyl)dihydrolipoyllysine (R04097, EC 2.3.1.168). Catalysed by 2-oxoisovalerate dehydrogenase E2 component (dihydrolipoyl transacylase): ATC03_12865, ATC03_19400.
Step 4: Enzyme N6-(dihydrolipoyl)lysine <=> Enzyme N6-(lipoyl)lysine. Reaction R07618 (ATC03_10395, ATC03_17945), as in step 6 of reaction sequence 1.
Step 5: From the product of step 3: 3-Methylbutanoyl-CoA <=> 3-Methylcrotonyl-CoA. 3-Methylbutanoyl-CoA + FAD <=> 3-Methylcrotonyl-CoA + FADH2 (R04095, EC 1.3.8.7). Catalysed by acyl-CoA dehydrogenase: ATC03_16355.
Step 6: 3-Methylcrotonyl-CoA <=> 3-Methylglutaconyl-CoA. ATP + 3-Methylcrotonyl-CoA + HCO3- <=> ADP + Orthophosphate + 3-Methylglutaconyl-CoA (R04138, EC 6.4.1.4). Catalysed by 3-methylcrotonyl-CoA carboxylase alpha subunit: ATC03_12800; 3-methylcrotonyl-CoA carboxylase beta subunit: ATC03_12845.
Step 7: 3-Methylglutaconyl-CoA <=> (S)-3-Hydroxy-3-methylglutaryl-CoA. Reaction R02085. No gene is listed for this step.
Step 8: (S)-3-Hydroxy-3-methylglutaryl-CoA <=> Acetoacetate. Reaction R01360. No gene is listed for this step.

Reaction sequence 54 (genes listed for only part of it):
Step 1: Phosphoenolpyruvate + D-Erythrose 4-phosphate <=> 2-Dehydro-3-deoxy-D-arabino-heptonate 7-phosphate. Phosphoenolpyruvate + D-Erythrose 4-phosphate + H2O <=> 2-Dehydro-3-deoxy-D-arabino-heptonate 7-phosphate + Orthophosphate (R01826, EC 2.5.1.54). Catalysed by 3-deoxy-7-phosphoheptulonate synthase: ATC03_11620.
Step 2: 2-Dehydro-3-deoxy-D-arabino-heptonate 7-phosphate <=> 3-Dehydroquinate. 2-Dehydro-3-deoxy-D-arabino-heptonate 7-phosphate <=> 3-Dehydroquinate + Orthophosphate (R03083, EC 4.2.3.4). Catalysed by 3-dehydroquinate synthase: ATC03_09460.
Step 3: 3-Dehydroquinate <=> 3-Dehydroshikimate. 3-Dehydroquinate <=> 3-Dehydroshikimate + H2O (R03084, EC 4.2.1.10). Catalysed by 3-dehydroquinate dehydratase II: ATC03_09465.
Step 4: 3-Dehydroshikimate <=> Shikimate. Reaction R02413. No gene is listed for this step.
Step 5: Shikimate <=> Shikimate 3-phosphate. ATP + Shikimate <=> ADP + Shikimate 3-phosphate (R02412, EC 2.7.1.71). Catalysed by shikimate kinase: ATC03_09455.
Step 6: Shikimate 3-phosphate <=> 5-O-(1-Carboxyvinyl)-3-phosphoshikimate. Phosphoenolpyruvate + Shikimate 3-phosphate <=> Orthophosphate + 5-O-(1-Carboxyvinyl)-3-phosphoshikimate (R03460, EC 2.5.1.19). Catalysed by 3-phosphoshikimate 1-carboxyvinyltransferase: ATC03_13875.
Step 7: 5-O-(1-Carboxyvinyl)-3-phosphoshikimate <=> Chorismate. 5-O-(1-Carboxyvinyl)-3-phosphoshikimate <=> Chorismate + Orthophosphate (R01714, EC 4.2.3.5). Catalysed by chorismate synthase: ATC03_09450.

Reaction sequence 55:
Step 1: Chorismate <=> Anthranilate. Chorismate + Ammonia <=> Anthranilate + Pyruvate + H2O (R00985, EC 4.1.3.27). Catalysed by anthranilate synthase component I: ATC03_09585. Alternatively: Chorismate + L-Glutamine <=> Anthranilate + Pyruvate + L-Glutamate (R00986, EC 4.1.3.27). Catalysed by anthranilate synthase component I: ATC03_09585.
Step 2: Anthranilate <=> N-(5-Phospho-D-ribosyl)anthranilate. N-(5-Phospho-D-ribosyl)anthranilate + Diphosphate <=> Anthranilate + 5-Phospho-alpha-D-ribose 1-diphosphate (R01073, EC 2.4.2.18). Catalysed by anthranilate phosphoribosyltransferase: ATC03_10290.
Step 3: N-(5-Phospho-D-ribosyl)anthranilate <=> 1-(2-Carboxyphenylamino)-1-deoxy-D-ribulose 5-phosphate (R03509, EC 5.3.1.24). Catalysed by phosphoribosyl isomerase A: ATC03_12585.
Step 4: 1-(2-Carboxyphenylamino)-1-deoxy-D-ribulose 5-phosphate <=> Indoleglycerol phosphate. 1-(2-Carboxyphenylamino)-1-deoxy-D-ribulose 5-phosphate <=> Indoleglycerol phosphate + CO2 + H2O (R03508, EC 4.1.1.48). Catalysed by indole-3-glycerol phosphate synthase: ATC03_09600.
Step 5: Indoleglycerol phosphate <=> L-Tryptophan. L-Serine + Indoleglycerol phosphate <=> L-Tryptophan + D-Glyceraldehyde 3-phosphate + H2O (R02722, EC 4.2.1.20). Catalysed by tryptophan synthase alpha chain: ATC03_09610; tryptophan synthase beta chain: ATC03_09605.

Reaction sequence 56:
Step 1: L-Glutamine <=> Carbamoyl phosphate. 2 ATP + L-Glutamine + HCO3- + H2O <=> 2 ADP + Orthophosphate + L-Glutamate + Carbamoyl phosphate (R00575, EC 6.3.5.5). Catalysed by carbamoyl-phosphate synthase large subunit: carB (ATC03_09515); carbamoyl-phosphate synthase small subunit: ATC03_09510.
Step 2: Carbamoyl phosphate <=> N-Carbamoyl-L-aspartate. Carbamoyl phosphate + L-Aspartate <=> Orthophosphate + N-Carbamoyl-L-aspartate (R01397, EC 2.1.3.2). Catalysed by aspartate carbamoyltransferase catalytic subunit: ATC03_09495.
Step 3: N-Carbamoyl-L-aspartate <=> (S)-Dihydroorotate. (S)-Dihydroorotate + H2O <=> N-Carbamoyl-L-aspartate (R01993, EC 3.5.2.3). Catalysed by dihydroorotase: ATC03_09500, ATC03_18415.
Step 4: (S)-Dihydroorotate <=> Orotate. (S)-Dihydroorotate + Quinone <=> Orotate + Hydroquinone (R01868, EC 1.3.5.2). Catalysed by dihydroorotate dehydrogenase: ATC03_11480.
Step 5: Orotate + 5-Phospho-alpha-D-ribose 1-diphosphate <=> Orotidine 5'-phosphate. Orotidine 5'-phosphate + Diphosphate <=> Orotate + 5-Phospho-alpha-D-ribose 1-diphosphate (R01870, EC 2.4.2.10). Catalysed by orotate phosphoribosyltransferase: ATC03_18245.
Step 6: Orotidine 5'-phosphate <=> UMP. Orotidine 5'-phosphate <=> UMP + CO2 (R00965, EC 4.1.1.23). Catalysed by orotidine-5'-phosphate decarboxylase: ATC03_09520.

Reaction sequence 57 (genes listed for only part of it):
Step 1: L-Glutamate <=> N-Acetyl-L-glutamate. Reaction R00259 (ATC03_15750, ATC03_12465), as in step 1 of reaction sequence 17.
Step 2: N-Acetyl-L-glutamate <=> N-Acetyl-L-glutamate 5-phosphate. Reaction R02649 (ATC03_12460), as in step 2 of reaction sequence 17.
Step 3: N-Acetyl-L-glutamate 5-phosphate <=> N-Acetyl-L-glutamate 5-semialdehyde. Reaction R03443 (ATC03_12470), as in step 3 of reaction sequence 17.
Step 4: N-Acetyl-L-glutamate 5-semialdehyde <=> N-Acetylornithine. Reaction R02283 (ATC03_12455), as in step 4 of reaction sequence 17.
Step 5: N-Acetylornithine + Carbamoyl phosphate <=> N-Acetyl-L-citrulline. Reaction R07245. No gene is listed for this step.
Step 6: N-Acetyl-L-citrulline <=> L-Citrulline. Reaction R09107. No gene is listed for this step.
Step 7: L-Citrulline + L-Aspartate <=> N-(L-Arginino)succinate. ATP + L-Citrulline + L-Aspartate <=> AMP + Diphosphate + N-(L-Arginino)succinate (R01954, EC 6.3.4.5). Catalysed by argininosuccinate synthase: ATC03_18015.
Step 8: N-(L-Arginino)succinate <=> L-Arginine + Fumarate. N-(L-Arginino)succinate <=> Fumarate + L-Arginine (R01086, EC 4.3.2.1). Catalysed by argininosuccinate lyase: ATC03_12445.

Reaction sequence 58 (genes listed for only part of it):
Step 1: L-Tryptophan <=> L-Formylkynurenine. L-Tryptophan + Oxygen <=> L-Formylkynurenine (R00678, EC 1.13.11.11). Catalysed by tryptophan 2,3-dioxygenase: ATC03_17765.
Step 2: L-Formylkynurenine <=> L-Kynurenine. Reaction R01959. No gene is listed for this step.
Step 3: L-Kynurenine <=> 3-Hydroxy-L-kynurenine. Reaction R01960. No gene is listed for this step.
Step 4: 3-Hydroxy-L-kynurenine <=> 3-Hydroxyanthranilate. 3-Hydroxy-L-kynurenine + H2O <=> 3-Hydroxyanthranilate + L-Alanine (R02668, EC 3.7.1.3). Catalysed by kynureninase: ATC03_02560, ATC03_17775.
Step 5: 3-Hydroxyanthranilate <=> 2-Amino-3-carboxymuconate semialdehyde. 3-Hydroxyanthranilate + Oxygen <=> 2-Amino-3-carboxymuconate semialdehyde (R02665, EC 1.13.11.6). Catalysed by 3-hydroxyanthranilate 3,4-dioxygenase: ATC03_02570.
Step 6: 2-Amino-3-carboxymuconate semialdehyde <=> Quinolinate. Quinolinate + H2O <=> 2-Amino-3-carboxymuconate semialdehyde (R04293). Non-enzymatic.
Step 7: Quinolinate <=> Nicotinate D-ribonucleotide. Nicotinate D-ribonucleotide + Diphosphate + CO2 <=> Quinolinate + 5-Phospho-alpha-D-ribose 1-diphosphate (R03348, EC 2.4.2.19). Catalysed by nicotinate-nucleotide pyrophosphorylase (carboxylating): ATC03_07275.
Step 8: Nicotinate D-ribonucleotide <=> Deamino-NAD+. ATP + Nicotinate D-ribonucleotide <=> Diphosphate + Deamino-NAD+ (R03005, EC 2.7.7.1, 2.7.7.18). Catalysed by nicotinate-nucleotide adenylyltransferase: ATC03_09910; HTH-type transcriptional regulator, transcriptional repressor of NAD biosynthesis genes: ATC03_16750.
Step 9: Deamino-NAD+ <=> NAD+. ATP + Deamino-NAD+ + Ammonia <=> AMP + Diphosphate + NAD+ (R00189, EC 6.3.1.5). Catalysed by NAD+ synthase: ATC03_09010.

Reaction sequence 59 (genes listed for only part of it):
Step 1: L-Tryptophan <=> L-Formylkynurenine. Reaction R00678 (ATC03_17765), as in step 1 of reaction sequence 58.
Step 2: L-Formylkynurenine <=> L-Kynurenine. Reaction R01959. No gene is listed for this step.
Step 3: L-Kynurenine <=> 3-Hydroxy-L-kynurenine. Reaction R01960. No gene is listed for this step.
Step 4: 3-Hydroxy-L-kynurenine <=> 3-Hydroxyanthranilate. Reaction R02668 (ATC03_02560, ATC03_17775), as in step 4 of reaction sequence 58.
Step 5: 3-Hydroxyanthranilate <=> 2-Amino-3-carboxymuconate semialdehyde. Reaction R02665 (ATC03_02570), as in step 5 of reaction sequence 58.
Step 6: 2-Amino-3-carboxymuconate semialdehyde <=> 2-Aminomuconate semialdehyde. 2-Amino-3-carboxymuconate semialdehyde <=> 2-Aminomuconate semialdehyde + CO2 (R04323, EC 4.1.1.45). Catalysed by aminocarboxymuconate-semialdehyde decarboxylase: ATC03_02565, ATC03_10730.
Step 7: 2-Aminomuconate semialdehyde <=> 2-Aminomuconate. 2-Aminomuconate semialdehyde + NAD+ + H2O <=> 2-Aminomuconate + H+ + NADH (R03889, EC 1.2.1.32). Catalysed by aminomuconate-semialdehyde/2-hydroxymuconate-6-semialdehyde dehydrogenase: ATC03_02600.

Reaction sequence 60 (genes listed for only part of it):
Step 1: Uracil <=> 5,6-Dihydrouracil. Reaction R00978 or R00977. No gene is listed for this step.
Step 2: 5,6-Dihydrouracil <=> 3-Ureidopropionate. 5,6-Dihydrouracil + H2O <=> 3-Ureidopropionate (R02269, EC 3.5.2.2). Catalysed by dihydropyrimidinase: ATC03_18325.
Step 3: 3-Ureidopropionate <=> beta-Alanine. 3-Ureidopropionate + H2O <=> beta-Alanine + CO2 + Ammonia (R00905, EC 3.5.1.6). Catalysed by beta-ureidopropionase: ATC03_18330.
Step 4: New starting compound: Thymine <=> (R)-5,6-Dihydrothymine. Reaction R01415 or R11026. No gene is listed for this step.
Step 5: (R)-5,6-Dihydrothymine <=> (R)-3-Ureidoisobutyrate. (R)-5,6-Dihydrothymine + H2O <=> (R)-3-Ureidoisobutyrate (R03055, EC 3.5.2.2). Catalysed by dihydropyrimidinase: ATC03_18325.
Step 6: (R)-3-Ureidoisobutyrate <=> (R)-3-Amino-2-methylpropanoate. (R)-3-Ureidoisobutyrate + H2O <=> (R)-3-Amino-2-methylpropanoate + CO2 + Ammonia (R04666, EC 3.5.1.6). Catalysed by beta-ureidopropionase: ATC03_18330.

Reaction sequence 61 (genes listed for only part of it):
Step 1: L-Valine <=> 3-Methyl-2-oxobutanoic acid. Reaction R01214 (ATC03_08120), as in step 5 of reaction sequence 3.
Step 2: 3-Methyl-2-oxobutanoic acid <=> 2-Dehydropantoate. 5,10-Methylenetetrahydrofolate + 3-Methyl-2-oxobutanoic acid + H2O <=> Tetrahydrofolate + 2-Dehydropantoate (R01226, EC 2.1.2.11). Catalysed by 3-methyl-2-oxobutanoate hydroxymethyltransferase: ATC03_10445.
Step 3: 2-Dehydropantoate <=> (R)-Pantoate. (R)-Pantoate + NADP+ <=> 2-Dehydropantoate + NADPH + H+ (R02472, EC 1.1.1.169). Catalysed by 2-dehydropantoate 2-reductase: ATC03_13265.
Step 4: New starting compound: L-Aspartate <=> beta-Alanine. L-Aspartate <=> beta-Alanine + CO2 (R00489, EC 4.1.1.15). Catalysed by glutamate decarboxylase: ATC03_19365.
Step 5: (R)-Pantoate + beta-Alanine <=> Pantothenate. Reaction R02473. No gene is listed for this step.

Reaction sequence 62 (genes listed for only part of it):
Step 1: 5-Amino-6-(1-D-ribitylamino)uracil <=> 5-Amino-5-(4-hydroxybenzyl)-6-(D-ribitylimino)-5,6-dihydrouracil. Reaction R12161. No gene is listed for this step.

This pathway is Metabolic pathways - Agromyces aureus.
KEGG pathway agy01100
